# Metabolic pathways - Corynebacterium sp. ATCC 6931 (part 3 of 6)
KEGG pathway coa01100
Organism: Corynebacterium sp. ATCC 6931 (Prokaryotes > Bacteria > Actinomycetota > Corynebacterium)
Genes are placed on KEGG's reference pathway by orthology. The organism may not use every step.

Galactose degradation, Leloir pathway, galactose => alpha-D-glucose-1P (module M00632, complete in this genome)
Step 2: alpha-D-Galactose <=> alpha-D-Galactose 1-phosphate. ATP + alpha-D-Galactose <=> ADP + alpha-D-Galactose 1-phosphate (R01092, EC 2.7.1.6). Catalysed by galactokinase: DR71_366.
Step 3: alpha-D-Galactose 1-phosphate + UDP-glucose <=> UDP-alpha-D-galactose + D-Glucose 1-phosphate. UDP-glucose + alpha-D-Galactose 1-phosphate <=> D-Glucose 1-phosphate + UDP-alpha-D-galactose (R00955, EC 2.7.7.12). Catalysed by UDPglucose--hexose-1-phosphate uridylyltransferase: galT (DR71_2042).
Step 4: UDP-alpha-D-galactose <=> UDP-glucose. UDP-glucose <=> UDP-alpha-D-galactose (R00291, EC 5.1.3.2). Catalysed by UDP-glucose 4-epimerase: DR71_1324, galE (DR71_2089).

Leucine biosynthesis, 2-oxoisovalerate => 2-oxoisocaproate (module M00432, complete in this genome)
Step 1: 3-Methyl-2-oxobutanoic acid + Acetyl-CoA <=> alpha-Isopropylmalate. alpha-Isopropylmalate + CoA <=> Acetyl-CoA + 3-Methyl-2-oxobutanoic acid + H2O (R01213, EC 2.3.3.13). Catalysed by 2-isopropylmalate synthase: leuA (DR71_1236).
Step 2: alpha-Isopropylmalate => (2R,3S)-3-Isopropylmalate. alpha-Isopropylmalate <=> 2-Isopropylmaleate + H2O (R03968, EC 4.2.1.33). Catalysed by 3-isopropylmalate/(R)-2-methylmalate dehydratase large subunit: leuC (DR71_1956); 3-isopropylmalate/(R)-2-methylmalate dehydratase small subunit: leuD (DR71_1957). Then: (2R,3S)-3-Isopropylmalate <=> 2-Isopropylmaleate + H2O (R04001, EC 4.2.1.33). Catalysed by 3-isopropylmalate/(R)-2-methylmalate dehydratase large subunit: leuC; 3-isopropylmalate/(R)-2-methylmalate dehydratase small subunit: leuD.
Step 3: (2R,3S)-3-Isopropylmalate <=> 4-Methyl-2-oxopentanoate. (2R,3S)-3-Isopropylmalate + NAD+ <=> (2S)-2-Isopropyl-3-oxosuccinate + NADH + H+ (R04426, EC 1.1.1.85). Catalysed by 3-isopropylmalate dehydrogenase: DR71_1927. Then: 4-Methyl-2-oxopentanoate + CO2 <=> (2S)-2-Isopropyl-3-oxosuccinate (R01652). Non-enzymatic.

dTDP-L-Rha biosynthesis, Glc-1P => dTDP-L-Rha (module M00793, complete in this genome)
Step 1: D-Glucose 1-phosphate <=> dTDP-glucose. dTTP + D-Glucose 1-phosphate <=> Diphosphate + dTDP-glucose (R02328, EC 2.7.7.24). Catalysed by glucose-1-phosphate thymidylyltransferase: rfbA (DR71_1379).
Step 2: dTDP-glucose <=> dTDP-4-oxo-6-deoxy-D-glucose. dTDP-glucose <=> dTDP-4-oxo-6-deoxy-D-glucose + H2O (R06513, EC 4.2.1.46). Catalysed by dTDP-glucose 4,6-dehydratase: rfbB (DR71_1376).
Step 3: dTDP-4-oxo-6-deoxy-D-glucose <=> dTDP-4-dehydro-beta-L-rhamnose (R06514, EC 5.1.3.13). Catalysed by dTDP-4-dehydrorhamnose 3,5-epimerase: rmlC (DR71_1377).
Step 4: dTDP-4-dehydro-beta-L-rhamnose <=> dTDP-L-rhamnose. dTDP-L-rhamnose + NADP+ <=> dTDP-4-dehydro-beta-L-rhamnose + NADPH + H+ (R02777, EC 1.1.1.133). Catalysed by dTDP-4-dehydrorhamnose reductase: rfbD (DR71_1585).

Lipoic acid biosynthesis, plants and bacteria, octanoyl-ACP => dihydrolipoyl-E2/H (module M00881, complete in this genome)
Step 1: Octanoyl-[acp] <=> [Lipoyl-carrier protein E2]-N6-octanoyl-L-lysine. Octanoyl-[acp] + Lipoyl-carrier protein E2 <=> [Lipoyl-carrier protein E2]-N6-octanoyl-L-lysine + Acyl-carrier protein (R12427, EC 2.3.1.181). Catalysed by lipoyl(octanoyl) transferase: lipB (DR71_338).
Step 2: [Lipoyl-carrier protein E2]-N6-octanoyl-L-lysine <=> Enzyme N6-(dihydrolipoyl)lysine. [Lipoyl-carrier protein E2]-N6-octanoyl-L-lysine + [Fe-S] cluster scaffold protein carrying a [4Fe-4S]2+ cluster + 2 S-Adenosyl-L-methionine + 2 Reduced [2Fe-2S] ferredoxin + 8 H+ <=> Enzyme N6-(dihydrolipoyl)lysine + [Fe-S] cluster scaffold protein + 2 Hydrogen sulfide + 4 Fe2+ + 2 L-Methionine + 2 5'-Deoxyadenosine + 2 Oxidized [2Fe-2S] ferredoxin (R12423, EC 2.8.1.8). Catalysed by lipoyl synthase: lipA (DR71_339).
Step 3: From the substrate of step 1: Octanoyl-[acp] <=> [Glycine cleavage system H]-N6-octanoyl-L-lysine. Octanoyl-[acp] + Glycine cleavage system H <=> [Glycine cleavage system H]-N6-octanoyl-L-lysine + Acyl-carrier protein (R12428, EC 2.3.1.181). Catalysed by lipoyl(octanoyl) transferase: lipB.
Step 4: [Glycine cleavage system H]-N6-octanoyl-L-lysine <=> Dihydrolipoylprotein. [Glycine cleavage system H]-N6-octanoyl-L-lysine + [Fe-S] cluster scaffold protein carrying a [4Fe-4S]2+ cluster + 2 S-Adenosyl-L-methionine + 2 Reduced [2Fe-2S] ferredoxin + 8 H+ <=> Dihydrolipoylprotein + [Fe-S] cluster scaffold protein + 2 Hydrogen sulfide + 4 Fe2+ + 2 L-Methionine + 2 5'-Deoxyadenosine + 2 Oxidized [2Fe-2S] ferredoxin (R12424, EC 2.8.1.8). Catalysed by lipoyl synthase: lipA.

Serine biosynthesis, glycerate-3P => serine (module M00020, complete in this genome)
Step 1: 3-Phospho-D-glycerate <=> 3-Phosphonooxypyruvate. 3-Phospho-D-glycerate + NAD+ <=> 3-Phosphonooxypyruvate + NADH + H+ (R01513, EC 1.1.1.95). Catalysed by D-3-phosphoglycerate dehydrogenase / 2-oxoglutarate reductase: serA (DR71_1922).
Step 2: 3-Phosphonooxypyruvate <=> O-Phospho-L-serine. O-Phospho-L-serine + 2-Oxoglutarate <=> 3-Phosphonooxypyruvate + L-Glutamate (R04173, EC 2.6.1.52). Catalysed by phosphoserine aminotransferase: DR71_650.
Step 3: O-Phospho-L-serine <=> L-Serine. O-Phospho-L-serine + H2O <=> L-Serine + Orthophosphate (R00582, EC 3.1.3.3). Catalysed by phosphoserine phosphatase: serB (DR71_1653).

C10-C20 isoprenoid biosynthesis, bacteria (module M00364, complete in this genome)
Step 1: Dimethylallyl diphosphate + Isopentenyl diphosphate <=> Geranyl diphosphate. Dimethylallyl diphosphate + Isopentenyl diphosphate <=> Diphosphate + Geranyl diphosphate (R01658, EC 2.5.1.1). Catalysed by geranylgeranyl diphosphate synthase, type I: DR71_305.
Step 2: Geranyl diphosphate + Isopentenyl diphosphate <=> trans,trans-Farnesyl diphosphate. Geranyl diphosphate + Isopentenyl diphosphate <=> Diphosphate + trans,trans-Farnesyl diphosphate (R02003, EC 2.5.1.10). Catalysed by geranylgeranyl diphosphate synthase, type I: DR71_305.
Step 3: trans,trans-Farnesyl diphosphate + Isopentenyl diphosphate <=> Geranylgeranyl diphosphate. trans,trans-Farnesyl diphosphate + Isopentenyl diphosphate <=> Diphosphate + Geranylgeranyl diphosphate (R02061, EC 2.5.1.29). Catalysed by geranylgeranyl diphosphate synthase, type I: DR71_305.

Proline biosynthesis, glutamate => proline (module M00015, complete in this genome)
Step 1: L-Glutamate <=> L-Glutamyl 5-phosphate. ATP + L-Glutamate <=> ADP + L-Glutamyl 5-phosphate (R00239, EC 2.7.2.11). Catalysed by glutamate 5-kinase: proB (DR71_1721).
Step 2: L-Glutamyl 5-phosphate <=> L-Glutamate 5-semialdehyde. L-Glutamate 5-semialdehyde + Orthophosphate + NADP+ <=> L-Glutamyl 5-phosphate + NADPH + H+ (R03313, EC 1.2.1.41). Catalysed by glutamate-5-semialdehyde dehydrogenase: proA (DR71_1724).
Step 3: L-Glutamate 5-semialdehyde <=> (S)-1-Pyrroline-5-carboxylate. L-Glutamate 5-semialdehyde <=> (S)-1-Pyrroline-5-carboxylate + H2O (R03314). Non-enzymatic.
Step 4: (S)-1-Pyrroline-5-carboxylate <=> L-Proline. L-Proline + NADP+ <=> (S)-1-Pyrroline-5-carboxylate + NADPH + H+ (R01251, EC 1.5.1.2). Catalysed by pyrroline-5-carboxylate reductase: proC (DR71_1357).

Propanoyl-CoA metabolism, propanoyl-CoA => succinyl-CoA (module M00741, complete in this genome)
Step 1: Propanoyl-CoA <=> (S)-Methylmalonyl-CoA. ATP + Propanoyl-CoA + HCO3- <=> ADP + Orthophosphate + (S)-Methylmalonyl-CoA (R01859, EC 6.4.1.3). Catalysed by acetyl-CoA/propionyl-CoA/long-chain acyl-CoA carboxylase, biotin carboxylase, biotin carboxyl carrier protein: DR71_624; propionyl-CoA/long-chain acyl-CoA carboxylase carboxyl transferase subunit: DR71_617, DR71_618; acyl-CoA carboxylase epsilon subunit: DR71_619.
Step 2: (S)-Methylmalonyl-CoA <=> (R)-Methylmalonyl-CoA. (R)-Methylmalonyl-CoA <=> (S)-Methylmalonyl-CoA (R02765, EC 5.1.99.1). Catalysed by methylmalonyl-CoA/ethylmalonyl-CoA epimerase: mce (DR71_1882).
Step 3: (R)-Methylmalonyl-CoA <=> Succinyl-CoA (R00833, EC 5.4.99.2). Catalysed by methylmalonyl-CoA mutase: DR71_39, DR71_40.

Betaine biosynthesis, choline => betaine (module M00555, complete in this genome)
Step 1: Choline <=> Betaine aldehyde. Choline + Acceptor <=> Betaine aldehyde + Reduced acceptor (R01025, EC 1.1.99.1). Catalysed by choline dehydrogenase: betA (DR71_947).
Step 2: Betaine aldehyde <=> Betaine. Betaine aldehyde + NAD+ + H2O <=> Betaine + NADH + 2 H+ (R02565, EC 1.2.1.8). Catalysed by betaine-aldehyde dehydrogenase: DR71_945. Alternatively: Betaine aldehyde + NADP+ + H2O <=> Betaine + NADPH + 2 H+ (R02566, EC 1.2.1.8). Catalysed by betaine-aldehyde dehydrogenase: DR71_945.

Arginine biosynthesis, ornithine => arginine (module M00844, complete in this genome)
Step 1: Carbamoyl phosphate + L-Ornithine <=> L-Citrulline. Carbamoyl phosphate + L-Ornithine <=> Orthophosphate + L-Citrulline (R01398, EC 2.1.3.3). Catalysed by ornithine carbamoyltransferase: argF (DR71_165).
Step 2: L-Citrulline + L-Aspartate <=> N-(L-Arginino)succinate. ATP + L-Citrulline + L-Aspartate <=> AMP + Diphosphate + N-(L-Arginino)succinate (R01954, EC 6.3.4.5). Catalysed by argininosuccinate synthase: argG (DR71_163).
Step 3: N-(L-Arginino)succinate <=> L-Arginine + Fumarate. N-(L-Arginino)succinate <=> Fumarate + L-Arginine (R01086, EC 4.3.2.1). Catalysed by argininosuccinate lyase: argH (DR71_162).

GDP-Man biosynthesis, Fru-6P => GDP-Man (module M01000, complete in this genome)
Step 1: D-Fructose 6-phosphate <=> D-Mannose 6-phosphate. D-Mannose 6-phosphate <=> D-Fructose 6-phosphate (R00772, EC 5.3.1.8). Catalysed by mannose-6-phosphate isomerase: manA (DR71_1594).
Step 2: D-Mannose 6-phosphate <=> D-Mannose 1-phosphate (R01818, EC 5.4.2.8). Catalysed by phosphomannomutase: DR71_1161, DR71_1591.
Step 3: D-Mannose 1-phosphate <=> GDP-mannose. GTP + D-Mannose 1-phosphate <=> Diphosphate + GDP-mannose (R00885, EC 2.7.7.13). Catalysed by mannose-1-phosphate guanylyltransferase: DR71_1587.

Cysteine biosynthesis, serine => cysteine (module M00021, complete in this genome)
Step 1: L-Serine <=> O-Acetyl-L-serine. L-Serine + Acetyl-CoA <=> O-Acetyl-L-serine + CoA (R00586, EC 2.3.1.30). Catalysed by serine O-acetyltransferase: cysE (DR71_682).
Step 2: O-Acetyl-L-serine + Hydrogen sulfide <=> L-Cysteine. O-Acetyl-L-serine + Hydrogen sulfide <=> L-Cysteine + Acetate (R00897, EC 2.5.1.47). Catalysed by cysteine synthase: cysK (DR71_681).

Phosphate acetyltransferase-acetate kinase pathway, acetyl-CoA => acetate (module M00579, complete in this genome)
Step 1: Acetyl-CoA <=> Acetyl phosphate. Acetyl-CoA + Orthophosphate <=> CoA + Acetyl phosphate (R00230, EC 2.3.1.8). Catalysed by phosphate acetyltransferase: pta (DR71_845).
Step 2: Acetyl phosphate <=> Acetate. ATP + Acetate <=> ADP + Acetyl phosphate (R00315, EC 2.7.2.1). Catalysed by acetate kinase: ackA (DR71_844).

beta-Oxidation (module M00087, partly present)
Step 1: Palmitoyl-CoA <=> trans-Hexadec-2-enoyl-CoA. Palmitoyl-CoA + FAD <=> trans-Hexadec-2-enoyl-CoA + FADH2 (R01279, EC 1.3.3.6, 1.3.8.7). Catalysed by acyl-CoA oxidase: DR71_1321; acyl-CoA dehydrogenase: DR71_787.
Step 2: trans-Hexadec-2-enoyl-CoA <=> (S)-3-Hydroxyhexadecanoyl-CoA. (S)-3-Hydroxyhexadecanoyl-CoA <=> trans-Hexadec-2-enoyl-CoA + H2O (R04738, EC 4.2.1.17). Catalysed by enoyl-CoA hydratase: DR71_888; 3-hydroxyacyl-CoA dehydrogenase / enoyl-CoA hydratase / 3-hydroxybutyryl-CoA epimerase: DR71_927.
Step 3: (S)-3-Hydroxyhexadecanoyl-CoA <=> 3-Oxopalmitoyl-CoA. (S)-3-Hydroxyhexadecanoyl-CoA + NAD+ <=> 3-Oxopalmitoyl-CoA + NADH + H+ (R04737, EC 1.1.1.35). Catalysed by 3-hydroxyacyl-CoA dehydrogenase / enoyl-CoA hydratase / 3-hydroxybutyryl-CoA epimerase: DR71_927.
Step 4: 3-Oxopalmitoyl-CoA <=> Tetradecanoyl-CoA + Acetyl-CoA. Reaction R03991. No gene is listed for this step.
Step 5: Tetradecanoyl-CoA <=> trans-Tetradec-2-enoyl-CoA. Tetradecanoyl-CoA + FAD <=> trans-Tetradec-2-enoyl-CoA + FADH2 (R03990, EC 1.3.3.6, 1.3.8.7). Catalysed by acyl-CoA oxidase: DR71_1321; acyl-CoA dehydrogenase: DR71_787.
Step 6: trans-Tetradec-2-enoyl-CoA <=> (S)-3-Hydroxytetradecanoyl-CoA. (S)-3-Hydroxytetradecanoyl-CoA <=> trans-Tetradec-2-enoyl-CoA + H2O (R04740, EC 4.2.1.17). Catalysed by enoyl-CoA hydratase: DR71_888; 3-hydroxyacyl-CoA dehydrogenase / enoyl-CoA hydratase / 3-hydroxybutyryl-CoA epimerase: DR71_927.
Step 7: (S)-3-Hydroxytetradecanoyl-CoA <=> 3-Oxotetradecanoyl-CoA. (S)-3-Hydroxytetradecanoyl-CoA + NAD+ <=> 3-Oxotetradecanoyl-CoA + NADH (R04739, EC 1.1.1.35). Catalysed by 3-hydroxyacyl-CoA dehydrogenase / enoyl-CoA hydratase / 3-hydroxybutyryl-CoA epimerase: DR71_927.
Step 8: 3-Oxotetradecanoyl-CoA <=> Lauroyl-CoA + Acetyl-CoA. Reaction R03858. No gene is listed for this step.
Step 9: Lauroyl-CoA <=> 2-trans-Dodecenoyl-CoA. Lauroyl-CoA + FAD <=> 2-trans-Dodecenoyl-CoA + FADH2 (R03857, EC 1.3.3.6, 1.3.8.7). Catalysed by acyl-CoA oxidase: DR71_1321; acyl-CoA dehydrogenase: DR71_787.
Step 10: 2-trans-Dodecenoyl-CoA <=> (S)-3-Hydroxydodecanoyl-CoA. (S)-3-Hydroxydodecanoyl-CoA <=> 2-trans-Dodecenoyl-CoA + H2O (R04170, EC 4.2.1.17). Catalysed by enoyl-CoA hydratase: DR71_888; 3-hydroxyacyl-CoA dehydrogenase / enoyl-CoA hydratase / 3-hydroxybutyryl-CoA epimerase: DR71_927.
Step 11: (S)-3-Hydroxydodecanoyl-CoA <=> 3-Oxododecanoyl-CoA. (S)-3-Hydroxydodecanoyl-CoA + NAD+ <=> 3-Oxododecanoyl-CoA + NADH + H+ (R04741, EC 1.1.1.35). Catalysed by 3-hydroxyacyl-CoA dehydrogenase / enoyl-CoA hydratase / 3-hydroxybutyryl-CoA epimerase: DR71_927.
Step 12: 3-Oxododecanoyl-CoA <=> Decanoyl-CoA + Acetyl-CoA. Reaction R04742. No gene is listed for this step.
Step 13: Decanoyl-CoA <=> trans-Dec-2-enoyl-CoA. Decanoyl-CoA + FAD <=> trans-Dec-2-enoyl-CoA + FADH2 (R04754, EC 1.3.3.6, 1.3.8.7). Catalysed by acyl-CoA oxidase: DR71_1321; acyl-CoA dehydrogenase: DR71_787.
Step 14: trans-Dec-2-enoyl-CoA <=> (S)-Hydroxydecanoyl-CoA. (S)-Hydroxydecanoyl-CoA <=> trans-Dec-2-enoyl-CoA + H2O (R04744, EC 4.2.1.17). Catalysed by enoyl-CoA hydratase: DR71_888; 3-hydroxyacyl-CoA dehydrogenase / enoyl-CoA hydratase / 3-hydroxybutyryl-CoA epimerase: DR71_927.
Step 15: (S)-Hydroxydecanoyl-CoA <=> 3-Oxodecanoyl-CoA. Reaction R04743. No gene is listed for this step.
Step 16: 3-Oxodecanoyl-CoA <=> Octanoyl-CoA + Acetyl-CoA. Reaction R03778. No gene is listed for this step.
Step 17: Octanoyl-CoA <=> trans-Oct-2-enoyl-CoA. Octanoyl-CoA + FAD <=> trans-Oct-2-enoyl-CoA + FADH2 (R03777, EC 1.3.3.6, 1.3.8.7). Catalysed by acyl-CoA oxidase: DR71_1321; acyl-CoA dehydrogenase: DR71_787.
Step 18: trans-Oct-2-enoyl-CoA <=> (S)-3-Hydroxyoctanoyl-CoA. (S)-3-Hydroxyoctanoyl-CoA <=> trans-Oct-2-enoyl-CoA + H2O (R04746, EC 4.2.1.17). Catalysed by enoyl-CoA hydratase: DR71_888; 3-hydroxyacyl-CoA dehydrogenase / enoyl-CoA hydratase / 3-hydroxybutyryl-CoA epimerase: DR71_927.
Step 19: (S)-3-Hydroxyoctanoyl-CoA <=> 3-Oxooctanoyl-CoA. (S)-3-Hydroxyoctanoyl-CoA + NAD+ <=> 3-Oxooctanoyl-CoA + NADH + H+ (R04745, EC 1.1.1.35). Catalysed by 3-hydroxyacyl-CoA dehydrogenase / enoyl-CoA hydratase / 3-hydroxybutyryl-CoA epimerase: DR71_927.
Step 20: 3-Oxooctanoyl-CoA <=> Hexanoyl-CoA + Acetyl-CoA. Reaction R04747. No gene is listed for this step.
Step 21: Hexanoyl-CoA <=> trans-Hex-2-enoyl-CoA. Hexanoyl-CoA + FAD <=> trans-Hex-2-enoyl-CoA + FADH2 (R04751, EC 1.3.3.6, 1.3.8.7). Catalysed by acyl-CoA oxidase: DR71_1321; acyl-CoA dehydrogenase: DR71_787.
Step 22: trans-Hex-2-enoyl-CoA <=> (S)-Hydroxyhexanoyl-CoA. (S)-Hydroxyhexanoyl-CoA <=> trans-Hex-2-enoyl-CoA + H2O (R04749, EC 4.2.1.17). Catalysed by enoyl-CoA hydratase: DR71_888; 3-hydroxyacyl-CoA dehydrogenase / enoyl-CoA hydratase / 3-hydroxybutyryl-CoA epimerase: DR71_927.
Step 23: (S)-Hydroxyhexanoyl-CoA <=> 3-Oxohexanoyl-CoA. (S)-Hydroxyhexanoyl-CoA + NAD+ <=> 3-Oxohexanoyl-CoA + NADH + H+ (R04748, EC 1.1.1.35). Catalysed by 3-hydroxyacyl-CoA dehydrogenase / enoyl-CoA hydratase / 3-hydroxybutyryl-CoA epimerase: DR71_927.
Step 24: 3-Oxohexanoyl-CoA <=> Butanoyl-CoA + Acetyl-CoA. Acetyl-CoA + Butanoyl-CoA <=> CoA + 3-Oxohexanoyl-CoA (R01177, EC 2.3.1.9). Catalysed by acetyl-CoA C-acetyltransferase: DR71_1569, DR71_714, DR71_926.
Step 25: Butanoyl-CoA <=> Crotonoyl-CoA. Butanoyl-CoA + FAD <=> FADH2 + Crotonoyl-CoA (R01175, EC 1.3.3.6, 1.3.8.7). Catalysed by acyl-CoA oxidase: DR71_1321; acyl-CoA dehydrogenase: DR71_787.
Step 26: Crotonoyl-CoA <=> (S)-3-Hydroxybutanoyl-CoA. (S)-3-Hydroxybutanoyl-CoA <=> Crotonoyl-CoA + H2O (R03026, EC 4.2.1.17). Catalysed by enoyl-CoA hydratase: DR71_888; 3-hydroxyacyl-CoA dehydrogenase / enoyl-CoA hydratase / 3-hydroxybutyryl-CoA epimerase: DR71_927.
Step 27: (S)-3-Hydroxybutanoyl-CoA <=> Acetoacetyl-CoA. (S)-3-Hydroxybutanoyl-CoA + NAD+ <=> Acetoacetyl-CoA + NADH + H+ (R01975, EC 1.1.1.35). Catalysed by 3-hydroxyacyl-CoA dehydrogenase / enoyl-CoA hydratase / 3-hydroxybutyryl-CoA epimerase: DR71_927.
Step 28: Acetoacetyl-CoA <=> Acetyl-CoA. Reaction R00238 (DR71_1569, DR71_714, DR71_926), as in step 1 of module M00095.

Cobalamin biosynthesis, aerobic, uroporphyrinogen III => precorrin 2 => cobyrinate a,c-diamide (module M00925, partly present)
Step 1: Uroporphyrinogen III <=> Precorrin 2. Reaction R03194 (cobA, DR71_1364), as in step 6 of module M00846.
Step 2: Precorrin 2 <=> Precorrin 3A. S-Adenosyl-L-methionine + Precorrin 2 <=> S-Adenosyl-L-homocysteine + Precorrin 3A + H+ (R03948, EC 2.1.1.130). Catalysed by precorrin-2 C20-methyltransferase / precorrin-3B C17-methyltransferase: cobI (DR71_78).
Step 3: Precorrin 3A <=> Precorrin 3B. Precorrin 3A + Oxygen + NADH + H+ <=> Precorrin 3B + NAD+ + H2O (R05217, EC 1.14.13.83). Catalysed by precorrin-3B synthase: cobG (DR71_80).
Step 4: Precorrin 3B <=> Precorrin 4. S-Adenosyl-L-methionine + Precorrin 3B <=> S-Adenosyl-L-homocysteine + Precorrin 4 (R05180, EC 2.1.1.131). Catalysed by precorrin-2 C20-methyltransferase / precorrin-3B C17-methyltransferase: cobI.
Step 5: Precorrin 4 <=> Precorrin 5. S-Adenosyl-L-methionine + Precorrin 4 <=> S-Adenosyl-L-homocysteine + Precorrin 5 (R05181, EC 2.1.1.133). Catalysed by precorrin-4/cobalt-precorrin-4 C11-methyltransferase: cobM (DR71_75).
Step 6: Precorrin 5 <=> Precorrin 6X. Precorrin 6X + Acetate + S-Adenosyl-L-homocysteine <=> Precorrin 5 + S-Adenosyl-L-methionine + H2O (R05219, EC 2.1.1.152). Catalysed by precorrin-6A synthase: cobF (DR71_626).
Step 7: Precorrin 6X <=> Precorrin 6Y. Precorrin 6Y + NADP+ <=> Precorrin 6X + NADPH + H+ (R05150, EC 1.3.1.54). Catalysed by precorrin-6A/cobalt-precorrin-6A reductase: cobK (DR71_76).
Step 8: Precorrin 6Y <=> Precorrin 8X. 2 S-Adenosyl-L-methionine + Precorrin 6Y <=> 2 S-Adenosyl-L-homocysteine + Precorrin 8X + CO2 (R05149, EC 2.1.1.132). Catalysed by precorrin-6B C5,15-methyltransferase / cobalt-precorrin-6B C5,C15-methyltransferase: DR71_74.
Step 9: Precorrin 8X <=> Hydrogenobyrinate (R05177, EC 5.4.99.61). Catalysed by precorrin-8X/cobalt-precorrin-8 methylmutase: DR71_79.
Step 10: Hydrogenobyrinate <=> Hydrogenobyrinate a,c diamide. Hydrogenobyrinate + 2 L-Glutamine + 2 ATP + 2 H2O <=> Hydrogenobyrinate a,c diamide + 2 Orthophosphate + 2 L-Glutamate + 2 ADP (R05224, EC 6.3.5.9). Catalysed by cobyrinic acid a,c-diamide synthase: cobB (DR71_2020).
Step 11: Hydrogenobyrinate a,c diamide <=> Cob(II)yrinate a,c diamide. Hydrogenobyrinate a,c diamide + Cobalt ion + ATP + H2O <=> Cob(II)yrinate a,c diamide + Orthophosphate + ADP + H+ (R05227, EC 6.6.1.2). Catalysed by cobaltochelatase CobN: cobN (DR71_83).

Methionine biosynthesis, aspartate => homoserine => methionine (module M00017, partly present)
Step 1: L-Aspartate <=> 4-Phospho-L-aspartate. Reaction R00480 (DR71_1241), as in step 1 of module M00016.
Step 2: 4-Phospho-L-aspartate <=> L-Aspartate 4-semialdehyde. Reaction R02291 (asd), as in step 2 of module M00016.
Step 3: L-Aspartate 4-semialdehyde <=> L-Homoserine. Reaction R01773 (hom), as in step 3 of module M00018. Alternatively: Reaction R01775 (hom), as in step 3 of module M00018.
Step 4: L-Homoserine <=> O-Succinyl-L-homoserine. Succinyl-CoA + L-Homoserine <=> CoA + O-Succinyl-L-homoserine (R01777, EC 2.3.1.46). Catalysed by homoserine O-acetyltransferase/O-succinyltransferase: metX (DR71_1527).
Step 5: O-Succinyl-L-homoserine <=> L-Cystathionine. Reaction R03260. No gene is listed for this step.
Step 6: From the product of step 3: L-Homoserine <=> O-Phospho-L-homoserine. Reaction R01771 (thrB), as in step 4 of module M00018.
Step 7: O-Phospho-L-homoserine <=> L-Cystathionine. Reaction R13363. No gene is listed for this step.
Step 8: L-Cystathionine <=> L-Homocysteine. L-Cystathionine + H2O <=> L-Homocysteine + Ammonia + Pyruvate (R01286, EC 4.4.1.13). Catalysed by cysteine-S-conjugate beta-lyase: aecD (DR71_440).
Step 9: L-Homocysteine <=> L-Methionine. 5-Methyltetrahydrofolate + L-Homocysteine <=> Tetrahydrofolate + L-Methionine (R00946, EC 2.1.1.13). Catalysed by 5-methyltetrahydrofolate--homocysteine methyltransferase: metH (DR71_52). Alternatively: 5-Methyltetrahydropteroyltri-L-glutamate + L-Homocysteine <=> Tetrahydropteroyltri-L-glutamate + L-Methionine (R04405, EC 2.1.1.14). Catalysed by 5-methyltetrahydropteroyltriglutamate--homocysteine methyltransferase: metE (DR71_815).

Heme biosynthesis, plants and bacteria, glutamate => heme (module M00121, partly present)
Step 1: L-Glutamate <=> L-Glutamyl-tRNA(Glu). tRNA(Glu) + L-Glutamate + ATP <=> L-Glutamyl-tRNA(Glu) + Diphosphate + AMP (R05578, EC 6.1.1.17). Catalysed by glutamyl-tRNA synthetase: gluQ (DR71_1211), gltX (DR71_1936).
Step 2: L-Glutamyl-tRNA(Glu) <=> (S)-4-Amino-5-oxopentanoate. Reaction R04109 (hemA), as in step 1 of module M00926.
Step 3: (S)-4-Amino-5-oxopentanoate <=> 5-Aminolevulinate. Reaction R02272 (hemL), as in step 2 of module M00926.
Step 4: 5-Aminolevulinate <=> Porphobilinogen. Reaction R00036 (DR71_1365), as in step 3 of module M00926.
Step 5: Porphobilinogen <=> Hydroxymethylbilane. Reaction R00084 (hemC), as in step 4 of module M00926.
Step 6: Hydroxymethylbilane <=> Uroporphyrinogen III. Reaction R03165 (DR71_1364), as in step 5 of module M00926.
Step 7: Uroporphyrinogen III <=> Coproporphyrinogen III. Reaction R03197 (hemE), as in step 6 of module M00926.
Step 8: Coproporphyrinogen III <=> Protoporphyrinogen IX. Reaction R03220 or R06895. No gene is listed for this step.
Step 9: Protoporphyrinogen IX <=> Protoporphyrin. Protoporphyrinogen IX + 3 Oxygen <=> Protoporphyrin + 3 Hydrogen peroxide (R03222, EC 1.3.3.4). Catalysed by protoporphyrinogen/coproporphyrinogen III oxidase: hemG.
Step 10: Protoporphyrin <=> Heme. Protoporphyrin + Fe2+ <=> Heme + 2 H+ (R00310, EC 4.98.1.1). Catalysed by protoporphyrin/coproporphyrin ferrochelatase: hemH.

Riboflavin biosynthesis, plants and bacteria, GTP => riboflavin/FMN/FAD (module M00125, partly present)
Step 1: GTP <=> 2,5-Diamino-6-(5-phospho-D-ribosylamino)pyrimidin-4(3H)-one. GTP + 4 H2O <=> Formate + 2,5-Diamino-6-(5-phospho-D-ribosylamino)pyrimidin-4(3H)-one + 2 Orthophosphate (R00425, EC 3.5.4.25). Catalysed by 3,4-dihydroxy 2-butanone 4-phosphate synthase / GTP cyclohydrolase II: ribA (DR71_2184).
Step 2: 2,5-Diamino-6-(5-phospho-D-ribosylamino)pyrimidin-4(3H)-one <=> 5-Amino-6-(5'-phosphoribosylamino)uracil. 2,5-Diamino-6-(5-phospho-D-ribosylamino)pyrimidin-4(3H)-one + H2O <=> 5-Amino-6-(5'-phosphoribosylamino)uracil + Ammonia (R03459, EC 3.5.4.26). Catalysed by diaminohydroxyphosphoribosylaminopyrimidine deaminase / 5-amino-6-(5-phosphoribosylamino)uracil reductase: ribD (DR71_2182).
Step 3: 5-Amino-6-(5'-phosphoribosylamino)uracil <=> 5-Amino-6-(5'-phospho-D-ribitylamino)uracil. 5-Amino-6-(5'-phospho-D-ribitylamino)uracil + NADP+ <=> 5-Amino-6-(5'-phosphoribosylamino)uracil + NADPH + H+ (R03458, EC 1.1.1.193). Catalysed by diaminohydroxyphosphoribosylaminopyrimidine deaminase / 5-amino-6-(5-phosphoribosylamino)uracil reductase: ribD.
Step 4: 5-Amino-6-(5'-phospho-D-ribitylamino)uracil <=> 5-Amino-6-(1-D-ribitylamino)uracil. Reaction R07280. No gene is listed for this step.
Step 5: New starting compound: D-Ribulose 5-phosphate <=> L-3,4-Dihydroxybutan-2-one 4-phosphate. D-Ribulose 5-phosphate <=> L-3,4-Dihydroxybutan-2-one 4-phosphate + Formate (R07281, EC 4.1.99.12). Catalysed by 3,4-dihydroxy 2-butanone 4-phosphate synthase / GTP cyclohydrolase II: ribA.
Step 6: 5-Amino-6-(1-D-ribitylamino)uracil + L-3,4-Dihydroxybutan-2-one 4-phosphate <=> 6,7-Dimethyl-8-(D-ribityl)lumazine. 5-Amino-6-(1-D-ribitylamino)uracil + L-3,4-Dihydroxybutan-2-one 4-phosphate <=> 6,7-Dimethyl-8-(D-ribityl)lumazine + 2 H2O + Orthophosphate (R04457, EC 2.5.1.78). Catalysed by 6,7-dimethyl-8-ribityllumazine synthase: ribH (DR71_2185).
Step 7: 6,7-Dimethyl-8-(D-ribityl)lumazine <=> Riboflavin. 2 6,7-Dimethyl-8-(D-ribityl)lumazine <=> Riboflavin + 5-Amino-6-(1-D-ribitylamino)uracil (R00066, EC 2.5.1.9). Catalysed by riboflavin synthase: ribE (DR71_2183).
Step 8: Riboflavin <=> FMN. ATP + Riboflavin <=> ADP + FMN (R00549, EC 2.7.1.26). Catalysed by riboflavin kinase / FMN adenylyltransferase: ribF (DR71_2036).
Step 9: FMN <=> FAD. ATP + FMN <=> Diphosphate + FAD (R00161, EC 2.7.7.2). Catalysed by riboflavin kinase / FMN adenylyltransferase: ribF.

Menaquinone biosynthesis, chorismate (+ polyprenyl-PP) => menaquinol (module M00116, partly present)
Step 1: Chorismate <=> Isochorismate (R01717, EC 5.4.4.2). Catalysed by isochorismate synthase: DR71_1931.
Step 2: Isochorismate <=> 2-Succinyl-5-enolpyruvyl-6-hydroxy-3-cyclohexene-1-carboxylate. Isochorismate + 2-Oxoglutarate <=> 2-Succinyl-5-enolpyruvyl-6-hydroxy-3-cyclohexene-1-carboxylate + CO2 (R08165, EC 2.2.1.9). Catalysed by 2-succinyl-5-enolpyruvyl-6-hydroxy-3-cyclohexene-1-carboxylate synthase: menD (DR71_1396).
Step 3: 2-Succinyl-5-enolpyruvyl-6-hydroxy-3-cyclohexene-1-carboxylate <=> (1R,6R)-6-Hydroxy-2-succinylcyclohexa-2,4-diene-1-carboxylate. Reaction R08166. No gene is listed for this step.
Step 4: (1R,6R)-6-Hydroxy-2-succinylcyclohexa-2,4-diene-1-carboxylate <=> 2-Succinylbenzoate. 2-Succinylbenzoate + H2O <=> (1R,6R)-6-Hydroxy-2-succinylcyclohexa-2,4-diene-1-carboxylate (R04031, EC 4.2.1.113). Catalysed by o-succinylbenzoate synthase: DR71_1395.
Step 5: 2-Succinylbenzoate <=> 2-Succinylbenzoyl-CoA. ATP + 2-Succinylbenzoate + CoA <=> AMP + Diphosphate + 2-Succinylbenzoyl-CoA (R04030, EC 6.2.1.26). Catalysed by o-succinylbenzoate---CoA ligase: DR71_1383.
Step 6: 2-Succinylbenzoyl-CoA <=> 1,4-Dihydroxy-2-naphthoyl-CoA. 2-Succinylbenzoyl-CoA <=> 1,4-Dihydroxy-2-naphthoyl-CoA + H2O (R07263, EC 4.1.3.36). Catalysed by naphthoate synthase: menB (DR71_1394).
Step 7: 1,4-Dihydroxy-2-naphthoyl-CoA <=> 1,4-Dihydroxy-2-naphthoate. 1,4-Dihydroxy-2-naphthoyl-CoA + H2O <=> 1,4-Dihydroxy-2-naphthoate + CoA (R07262, EC 3.1.2.28). Catalysed by 1,4-dihydroxy-2-naphthoyl-CoA hydrolase: DR71_98.
Step 8: 1,4-Dihydroxy-2-naphthoate + all-trans-Polyprenyl diphosphate <=> Demethylmenaquinol. all-trans-Polyprenyl diphosphate + 1,4-Dihydroxy-2-naphthoate <=> Demethylmenaquinol + Diphosphate + CO2 (R10757, EC 2.5.1.74). Catalysed by 1,4-dihydroxy-2-naphthoate polyprenyltransferase: menA (DR71_1382).
Step 9: Demethylmenaquinol <=> Menaquinol. Demethylmenaquinol + S-Adenosyl-L-methionine <=> Menaquinol + S-Adenosyl-L-homocysteine (R09736, EC 2.1.1.163). Catalysed by demethylmenaquinone methyltransferase / 2-methoxy-6-polyprenyl-1,4-benzoquinol methylase: DR71_1399.

Shikimate pathway, phosphoenolpyruvate + erythrose-4P => chorismate (module M00022, partly present)
Step 1: Phosphoenolpyruvate + D-Erythrose 4-phosphate <=> 2-Dehydro-3-deoxy-D-arabino-heptonate 7-phosphate. Phosphoenolpyruvate + D-Erythrose 4-phosphate + H2O <=> 2-Dehydro-3-deoxy-D-arabino-heptonate 7-phosphate + Orthophosphate (R01826, EC 2.5.1.54). Catalysed by 3-deoxy-7-phosphoheptulonate synthase: DR71_311, DR71_506.
Step 2: 2-Dehydro-3-deoxy-D-arabino-heptonate 7-phosphate <=> 3-Dehydroquinate. 2-Dehydro-3-deoxy-D-arabino-heptonate 7-phosphate <=> 3-Dehydroquinate + Orthophosphate (R03083, EC 4.2.3.4). Catalysed by 3-dehydroquinate synthase: aroB (DR71_2161).
Step 3: 3-Dehydroquinate <=> 3-Dehydroshikimate. 3-Dehydroquinate <=> 3-Dehydroshikimate + H2O (R03084, EC 4.2.1.10). Catalysed by 3-dehydroquinate dehydratase II: aroQ (DR71_2162).
Step 4: 3-Dehydroshikimate <=> Shikimate. Reaction R02413. No gene is listed for this step.
Step 5: Shikimate <=> Shikimate 3-phosphate. ATP + Shikimate <=> ADP + Shikimate 3-phosphate (R02412, EC 2.7.1.71). Catalysed by shikimate kinase: DR71_2160.
Step 6: Shikimate 3-phosphate <=> 5-O-(1-Carboxyvinyl)-3-phosphoshikimate. Phosphoenolpyruvate + Shikimate 3-phosphate <=> Orthophosphate + 5-O-(1-Carboxyvinyl)-3-phosphoshikimate (R03460, EC 2.5.1.19). Catalysed by 3-phosphoshikimate 1-carboxyvinyltransferase: aroA (DR71_1612).
Step 7: 5-O-(1-Carboxyvinyl)-3-phosphoshikimate <=> Chorismate. 5-O-(1-Carboxyvinyl)-3-phosphoshikimate <=> Chorismate + Orthophosphate (R01714, EC 4.2.3.5). Catalysed by chorismate synthase: aroC (DR71_2159).

Tryptophan biosynthesis, chorismate => tryptophan (module M00023, partly present)
Step 1: Chorismate <=> Anthranilate. Chorismate + Ammonia <=> Anthranilate + Pyruvate + H2O (R00985, EC 4.1.3.27). Catalysed by anthranilate synthase component I: trpE (DR71_228). Alternatively: Chorismate + L-Glutamine <=> Anthranilate + Pyruvate + L-Glutamate (R00986, EC 4.1.3.27). Catalysed by anthranilate synthase component I: trpE.
Step 2: Anthranilate <=> N-(5-Phospho-D-ribosyl)anthranilate. N-(5-Phospho-D-ribosyl)anthranilate + Diphosphate <=> Anthranilate + 5-Phospho-alpha-D-ribose 1-diphosphate (R01073, EC 2.4.2.18). Catalysed by anthranilate phosphoribosyltransferase: trpD (DR71_318).
Step 3: N-(5-Phospho-D-ribosyl)anthranilate <=> 1-(2-Carboxyphenylamino)-1-deoxy-D-ribulose 5-phosphate (R03509, EC 5.3.1.24). Catalysed by phosphoribosyl isomerase A: DR71_232.
Step 4: 1-(2-Carboxyphenylamino)-1-deoxy-D-ribulose 5-phosphate <=> Indoleglycerol phosphate. 1-(2-Carboxyphenylamino)-1-deoxy-D-ribulose 5-phosphate <=> Indoleglycerol phosphate + CO2 + H2O (R03508, EC 4.1.1.48). Catalysed by indole-3-glycerol phosphate synthase: trpC (DR71_226).
Step 5: Indoleglycerol phosphate <=> L-Tryptophan. L-Serine + Indoleglycerol phosphate <=> L-Tryptophan + D-Glyceraldehyde 3-phosphate + H2O (R02722, EC 4.2.1.20). Catalysed by tryptophan synthase alpha chain: trpA (DR71_224); tryptophan synthase beta chain: trpB (DR71_225), trpB (DR71_739).
